Model Exported from COBRA Toolbox (mfondi/CDKL5_recombinant_production): Synthesis and degradation of ketone bodies
Organism: an organism or community that the file does not name
3 reactions and 6 genes.
The model file names no subsystems; reactions are grouped by the subsystem or pathway that their identifiers have in BiGG, VMH, KEGG or MetaCyc, so a group may be only a fragment of its pathway.

1. (R)-3-Hydroxybutanoate:NAD+ oxidoreductase (rxn00992), EC 1.1.1.30
   NAD + (R)-3-Hydroxybutanoate ⇌ NADH + H+ + Acetoacetate  (cytosol)
   Genes: COBRAProtein261 [PSHA_RS17780]

2. Succinyl-CoA:3-oxo-acid CoA-transferase (rxn00290), EC 2.8.3.5
   Succinyl-CoA + Acetoacetate ⇌ Succinate + Acetoacetyl-CoA  (cytosol)
   Genes: (COBRAProtein203 [PSHA_RS07120] and COBRAProtein204 [PSHA_RS07125]) or (COBRAProtein205 [PSHA_RS14455] and COBRAProtein206 [PSHA_RS14450])

3. (S)-3-Hydroxy-3-methylglutaryl-CoA acetoacetate-lyase (rxn00991), EC 4.1.3.4
   HMG-CoA ⇌ Acetyl-CoA + Acetoacetate  (cytosol)
   Genes: COBRAProtein548 [PSHA_RS07130]